Methylglyoxal Degradation II (SMP0529940)

Organism: Bacteroides fragilis 3_1_12
Category: Metabolite Pathway / Metabolic
Propagated by homology from SMP0002096

Description:
The most common pathway for methylglyoxal detoxification is the glyoxalase system, which is composed of two enzymes that together convert methylglyoxal to (R)-lactate in the presence of glutathione. However, in E. coli, a single enzyme, glyoxalase III, catalyzes this conversion in a single step without involvement of glutathione. Activity of glyoxalase III increases at the transition to stationary phase and expression is dependent on RpoS, suggesting that this pathway may be important during stationary phase. (EcoCyc)